One subsystem of AGORA2 Escherichia coli DEC5A, a genome-scale metabolic model of Escherichia coli DEC5A, version 2.01: 1144 reactions (part 5 of 6).

reaction | equation | compartment | EC | gene rule | PMID
D-Mannitol diffusion extracellular to periplasm | D-Mannitol [extracellular space] ⇌ D-Mannitol [periplasm] | several | - | - | -
mannitol transport via PEP:Pyr PTS, periplasmatic | D-Mannitol [periplasm] + Phosphoenolpyruvate [cytosol] → D-Mannitol 1-phosphate [cytosol] + Pyruvate [cytosol] | several | - | - | -
3-(n-Morpholino)Propanesulfonic Acid diffusion extracellular to periplasm | 3-(n-Morpholino)Propanesulfonic Acid [extracellular space] ⇌ 3-(n-Morpholino)Propanesulfonic Acid [periplasm] | several | - | - | -
MOPS transport via ABC system, periplasmatic | ATP [cytosol] + H2O [cytosol] + 3-(n-Morpholino)Propanesulfonic Acid [periplasm] → ADP [cytosol] + H+ [cytosol] + 3-(n-Morpholino)Propanesulfonic Acid [cytosol] + phosphate [cytosol] | several | - | - | -
Menaquinone 7 secretion, periplasmatic | Menaquinone 7 [cytosol] → Menaquinone 7 [periplasm] | several | - | - | -
Menaquinone 7 diffusion extracellular to periplasm | Menaquinone 7 [extracellular space] ⇌ Menaquinone 7 [periplasm] | several | - | - | -
Morphine 3-Glucuronide diffusion extracellular to periplasm | Morphine 3-Glucuronide [extracellular space] ⇌ Morphine 3-Glucuronide [periplasm] | several | - | - | -
Glucuronate transport in via proton symport Morphine 3-Glucuronide, periplasmatic | H+ [periplasm] + Morphine 3-Glucuronide [periplasm] → H+ [cytosol] + Morphine 3-Glucuronide [cytosol] | several | - | - | -
Morphine 6-Glucuronide diffusion extracellular to periplasm | Morphine 6-Glucuronide [extracellular space] ⇌ Morphine 6-Glucuronide [periplasm] | several | - | - | -
Glucuronate transport in via proton symport Morphine 6-Glucuronide, periplasmatic | H+ [periplasm] + Morphine 6-Glucuronide [periplasm] → H+ [cytosol] + Morphine 6-Glucuronide [cytosol] | several | - | - | -
beta-glucuronidase reaction product export Morphine, periplasmatic | Morphine [cytosol] → Morphine [periplasm] | several | - | - | -
Morphine diffusion extracellular to periplasm | Morphine [extracellular space] ⇌ Morphine [periplasm] | several | - | - | -
methanesulfonate diffusion extracellular to periplasm | methanesulfonate [extracellular space] ⇌ methanesulfonate [periplasm] | several | - | - | -
methanesulfonate transport via ABC system (periplasm), periplasmatic | ATP [cytosol] + H2O [cytosol] + methanesulfonate [periplasm] → ADP [cytosol] + H+ [cytosol] + methanesulfonate [cytosol] + phosphate [cytosol] | several | - | - | -
Transport of Thf, Extracellular , periplasmatic | 5-Methyltetrahydrofolate [cytosol] → 5-Methyltetrahydrofolate [periplasm] | several | - | - | -
Metronidazole Beta-D-Glucuronide diffusion extracellular to periplasm | Metronidazole Beta-D-Glucuronide [extracellular space] ⇌ Metronidazole Beta-D-Glucuronide [periplasm] | several | - | - | -
Glucuronate transport in via proton symport Metronidazole Beta-D-Glucuronide, periplasmatic | H+ [periplasm] + Metronidazole Beta-D-Glucuronide [periplasm] → H+ [cytosol] + Metronidazole Beta-D-Glucuronide [cytosol] | several | - | - | -
beta-glucuronidase reaction product export Metronidazole, periplasmatic | Metronidazole [cytosol] → Metronidazole [periplasm] | several | - | - | -
Metronidazole diffusion extracellular to periplasm | Metronidazole [extracellular space] ⇌ Metronidazole [periplasm] | several | - | - | -
Sodium diffusion extracellular to periplasm | Sodium [extracellular space] ⇌ Sodium [periplasm] | several | - | - | -
Nicotinic acid transport by proton symport reversible, periplasmatic | H+ [cytosol] + Nicotinate [cytosol] ⇌ H+ [periplasm] + Nicotinate [periplasm] | several | - | - | -
Nicotinate diffusion extracellular to periplasm | Nicotinate [extracellular space] ⇌ Nicotinate [periplasm] | several | - | - | -
Sodium Proton Antiporter (H:Na Is 1:1), periplasmatic | H+ [periplasm] + Sodium [cytosol] ⇌ H+ [cytosol] + Sodium [periplasm] | several | - | - | -
Nicotinamide transport by proton symport reversible, periplasmatic | H+ [cytosol] + Nicotinamide [cytosol] ⇌ H+ [periplasm] + Nicotinamide [periplasm] | several | - | - | -
Nicotinamide diffusion extracellular to periplasm | Nicotinamide [extracellular space] ⇌ Nicotinamide [periplasm] | several | - | - | -
Nitrosochloramphenicol diffusion extracellular to periplasm | Nitrosochloramphenicol [extracellular space] ⇌ Nitrosochloramphenicol [periplasm] | several | - | - | -
Transport of Ammonium ion, periplasmatic | Ammonium [periplasm] ⇌ Ammonium [cytosol] | several | - | - | -
Ammonium diffusion extracellular to periplasm | Ammonium [extracellular space] ⇌ Ammonium [periplasm] | several | - | - | -
NMN diffusion extracellular to periplasm | NMN [extracellular space] ⇌ NMN [periplasm] | several | - | - | -
NMN permease, periplasmatic | NMN [periplasm] → NMN [cytosol] | several | - | - | -
Nitrite diffusion extracellular to periplasm | Nitrite [extracellular space] ⇌ Nitrite [periplasm] | several | - | - | -
nitrite transport in via proton symport, irreversible, periplasmatic | H+ [periplasm] + Nitrite [periplasm] → H+ [cytosol] + Nitrite [cytosol] | several | - | - | -
nitrate transport in via nitrite antiport, periplasmatic | Nitrite [cytosol] + Nitrate [periplasm] → Nitrite [periplasm] + Nitrate [cytosol] | several | - | - | -
Nitrate diffusion extracellular to periplasm | Nitrate [extracellular space] ⇌ Nitrate [periplasm] | several | - | - | -
nitrate transport via ABC system, periplasmatic | ATP [cytosol] + H2O [cytosol] + Nitrate [periplasm] → ADP [cytosol] + H+ [cytosol] + Nitrate [cytosol] + phosphate [cytosol] | several | 3.6.3.26 | - | -
nitrate transport in via proton symport, periplasmatic | H+ [periplasm] + Nitrate [periplasm] → H+ [cytosol] + Nitrate [cytosol] | several | - | - | -
Nisoldipine (M5) Glucuronide diffusion extracellular to periplasm | Nisoldipine (M5) Glucuronide [extracellular space] ⇌ Nisoldipine (M5) Glucuronide [periplasm] | several | - | - | -
Glucuronate transport in via proton symport Nisoldipine (M5) Glucuronide, periplasmatic | H+ [periplasm] + Nisoldipine (M5) Glucuronide [periplasm] → H+ [cytosol] + Nisoldipine (M5) Glucuronide [cytosol] | several | - | - | -
beta-glucuronidase reaction product export Nisoldipine (M5), periplasmatic | Nisoldipine (M5) [cytosol] → Nisoldipine (M5) [periplasm] | several | - | - | -
Nisoldipine (M5) diffusion extracellular to periplasm | Nisoldipine (M5) [extracellular space] ⇌ Nisoldipine (M5) [periplasm] | several | - | - | -
Norverapamil Glucuronide diffusion extracellular to periplasm | Norverapamil Glucuronide [extracellular space] ⇌ Norverapamil Glucuronide [periplasm] | several | - | - | -
Glucuronate transport in via proton symport Norverapamil Glucuronide, periplasmatic | H+ [periplasm] + Norverapamil Glucuronide [periplasm] → H+ [cytosol] + Norverapamil Glucuronide [cytosol] | several | - | - | -
Norverapamil diffusion extracellular to periplasm | Norverapamil [extracellular space] ⇌ Norverapamil [periplasm] | several | - | - | -
Nitrazepam, Benzalin, Neozepam diffusion extracellular to periplasm | Nitrazepam, Benzalin, Neozepam [extracellular space] ⇌ Nitrazepam, Benzalin, Neozepam [periplasm] | several | - | - | -
N-Hydroxylated Phenacetin Glucuronide diffusion extracellular to periplasm | N-Hydroxylated Phenacetin Glucuronide [extracellular space] ⇌ N-Hydroxylated Phenacetin Glucuronide [periplasm] | several | - | - | -
Glucuronate transport in via proton symport N-Hydroxylated Phenacetin Glucuronide, periplasmatic | N-Hydroxylated Phenacetin Glucuronide [periplasm] + H+ [periplasm] → N-Hydroxylated Phenacetin Glucuronide [cytosol] + H+ [cytosol] | several | - | - | -
beta-glucuronidase reaction product export N-Hydroxylated Phenacetin, periplasmatic | N-Hydroxylated Phenacetin [cytosol] → N-Hydroxylated Phenacetin [periplasm] | several | - | - | -
N-Hydroxylated Phenacetin diffusion extracellular to periplasm | N-Hydroxylated Phenacetin [extracellular space] ⇌ N-Hydroxylated Phenacetin [periplasm] | several | - | - | -
O2 transport in via diffusion, periplasmatic | O2 [periplasm] → O2 [cytosol] | several | - | - | -
O2 diffusion extracellular to periplasm | O2 [extracellular space] ⇌ O2 [periplasm] | several | - | - | -
octadecanoate (n-C18:0) diffusion extracellular to periplasm | octadecanoate (n-C18:0) [extracellular space] ⇌ octadecanoate (n-C18:0) [periplasm] | several | - | - | -
Octadecanoate transport via proton symport, periplasmatic | H+ [periplasm] + octadecanoate (n-C18:0) [periplasm] → H+ [cytosol] + octadecanoate (n-C18:0) [cytosol] | several | - | - | -
O-Desmethylepigalantamine Glucuronide diffusion extracellular to periplasm | O-Desmethylepigalantamine Glucuronide [extracellular space] ⇌ O-Desmethylepigalantamine Glucuronide [periplasm] | several | - | - | -
Glucuronate transport in via proton symport O-Desmethylepigalantamine Glucuronide, periplasmatic | H+ [periplasm] + O-Desmethylepigalantamine Glucuronide [periplasm] → H+ [cytosol] + O-Desmethylepigalantamine Glucuronide [cytosol] | several | - | - | -
beta-glucuronidase reaction product export O-Desmethylepigalantamine, periplasmatic | O-Desmethylepigalantamine [cytosol] → O-Desmethylepigalantamine [periplasm] | several | - | - | -
O-Desmethylepigalantamine diffusion extracellular to periplasm | O-Desmethylepigalantamine [extracellular space] ⇌ O-Desmethylepigalantamine [periplasm] | several | - | - | -
O-Desmethylgalantamine Glucuronide diffusion extracellular to periplasm | O-Desmethylgalantamine Glucuronide [extracellular space] ⇌ O-Desmethylgalantamine Glucuronide [periplasm] | several | - | - | -
Glucuronate transport in via proton symport O-Desmethylgalantamine Glucuronide, periplasmatic | H+ [periplasm] + O-Desmethylgalantamine Glucuronide [periplasm] → H+ [cytosol] + O-Desmethylgalantamine Glucuronide [cytosol] | several | - | - | -
beta-glucuronidase reaction product export O-Desmethylgalantamine, periplasmatic | O-Desmethylgalantamine [cytosol] → O-Desmethylgalantamine [periplasm] | several | - | - | -
O-Desmethylgalantamine diffusion extracellular to periplasm | O-Desmethylgalantamine [extracellular space] ⇌ O-Desmethylgalantamine [periplasm] | several | - | - | -
Etravarine Monohydroxylated Glucuronide (M7) diffusion extracellular to periplasm | Etravarine Monohydroxylated Glucuronide (M7) [extracellular space] ⇌ Etravarine Monohydroxylated Glucuronide (M7) [periplasm] | several | - | - | -
Glucuronate transport in via proton symport Etravarine Monohydroxylated Glucuronide (M7), periplasmatic | H+ [periplasm] + Etravarine Monohydroxylated Glucuronide (M7) [periplasm] → H+ [cytosol] + Etravarine Monohydroxylated Glucuronide (M7) [cytosol] | several | - | - | -
beta-glucuronidase reaction product export Etravarine Monohydroxylated (M1  M2  M3), periplasmatic | Etravarine Monohydroxylated (M1, M2, M3) [cytosol] → Etravarine Monohydroxylated (M1, M2, M3) [periplasm] | several | - | - | -
Etravarine Monohydroxylated (M1, M2, M3) diffusion extracellular to periplasm | Etravarine Monohydroxylated (M1, M2, M3) [extracellular space] ⇌ Etravarine Monohydroxylated (M1, M2, M3) [periplasm] | several | - | - | -
Phenobarbital O-Glucuronide diffusion extracellular to periplasm | Phenobarbital O-Glucuronide [extracellular space] ⇌ Phenobarbital O-Glucuronide [periplasm] | several | - | - | -
Glucuronate transport in via proton symport Phenobarbital O-Glucuronide, periplasmatic | H+ [periplasm] + Phenobarbital O-Glucuronide [periplasm] → H+ [cytosol] + Phenobarbital O-Glucuronide [cytosol] | several | - | - | -
beta-glucuronidase reaction product export P-Hydroxyphenobarbital, periplasmatic | P-Hydroxyphenobarbital [cytosol] → P-Hydroxyphenobarbital [periplasm] | several | - | - | -
P-Hydroxyphenobarbital diffusion extracellular to periplasm | P-Hydroxyphenobarbital [extracellular space] ⇌ P-Hydroxyphenobarbital [periplasm] | several | - | - | -
Oxalate secretion by diffusion, periplasmatic | oxalate(2-) [cytosol] → oxalate(2-) [periplasm] | several | - | - | -
oxalate(2-) diffusion extracellular to periplasm | oxalate(2-) [extracellular space] ⇌ oxalate(2-) [periplasm] | several | - | - | -
phenylacetate diffusion extracellular to periplasm | phenylacetate [extracellular space] ⇌ phenylacetate [periplasm] | several | - | - | -
phenylacetate transport in via proton symporter, periplasmatic | H+ [periplasm] + phenylacetate [periplasm] ⇌ H+ [cytosol] + phenylacetate [cytosol] | several | - | - | -
Lead diffusion extracellular to periplasm | Lead [extracellular space] ⇌ Lead [periplasm] | several | - | - | -
Lead (Pb+2) ABC transporter, periplasmatic | ATP [cytosol] + H2O [cytosol] + Lead [cytosol] → ADP [cytosol] + H+ [cytosol] + Lead [periplasm] + phosphate [cytosol] | several | - | - | -
p-Cresol diffusion extracellular to periplasm | p-Cresol [extracellular space] ⇌ p-Cresol [periplasm] | several | - | - | -
p-cresol transport via proton symport, periplasmatic | H+ [periplasm] + p-Cresol [periplasm] ⇌ H+ [cytosol] + p-Cresol [cytosol] | several | - | - | -
Protoheme diffusion extracellular to periplasm | Protoheme [extracellular space] ⇌ Protoheme [periplasm] | several | - | - | -
Heme transport via ABC system, periplasmatic | ATP [cytosol] + H2O [cytosol] + Protoheme [periplasm] → ADP [cytosol] + H+ [cytosol] + Protoheme [cytosol] + phosphate [cytosol] | several | - | - | -
L-phenylalanine diffusion extracellular to periplasm | L-phenylalanine [extracellular space] ⇌ L-phenylalanine [periplasm] | several | - | - | -
L-phenylalanine transport via proton symport, periplasmatic | H+ [periplasm] + L-phenylalanine [periplasm] → H+ [cytosol] + L-phenylalanine [cytosol] | several | - | - | -
Transport of L-Phenylalanine  via Diffusion, periplasmatic | L-phenylalanine [periplasm] ⇌ L-phenylalanine [cytosol] | several | - | - | -
3-(3-Hydroxyphenyl)Propionate Glucuronide diffusion extracellular to periplasm | 3-(3-Hydroxyphenyl)Propionate Glucuronide [extracellular space] ⇌ 3-(3-Hydroxyphenyl)Propionate Glucuronide [periplasm] | several | - | - | -
Glucuronate transport in via proton symport 3-(3-Hydroxyphenyl)Propionate Glucuronide, periplasmatic | H+ [periplasm] + 3-(3-Hydroxyphenyl)Propionate Glucuronide [periplasm] → H+ [cytosol] + 3-(3-Hydroxyphenyl)Propionate Glucuronide [cytosol] | several | - | - | -
beta-glucuronidase reaction product export 3-(3-hydroxyphenyl)propionate, periplasmatic | p-hydroxyphenylpropionic acid [cytosol] → p-hydroxyphenylpropionic acid [periplasm] | several | - | - | -
p-hydroxyphenylpropionic acid diffusion extracellular to periplasm | p-hydroxyphenylpropionic acid [extracellular space] ⇌ p-hydroxyphenylpropionic acid [periplasm] | several | - | - | -
Phenacetin Glucuronide diffusion extracellular to periplasm | Phenacetin Glucuronide [extracellular space] ⇌ Phenacetin Glucuronide [periplasm] | several | - | - | -
Glucuronate transport in via proton symport Phenacetin Glucuronide, periplasmatic | H+ [periplasm] + Phenacetin Glucuronide [periplasm] → H+ [cytosol] + Phenacetin Glucuronide [cytosol] | several | - | - | -
Pimelate diffusion extracellular to periplasm | Pimelate [extracellular space] ⇌ Pimelate [periplasm] | several | - | - | -
pimelate transport via diffusion, reversible, periplasmatic | Pimelate [periplasm] ⇌ Pimelate [cytosol] | several | - | - | -
phosphate transport via ABC system, periplasmatic | ATP [cytosol] + H2O [cytosol] + phosphate [periplasm] → ADP [cytosol] + H+ [cytosol] + 2 phosphate [cytosol] | several | - | - | -
PIt6b irreversible, periplasmatic | H+ [periplasm] + phosphate [periplasm] → H+ [cytosol] + phosphate [cytosol] | several | - | - | -
PIt7ir, periplasmatic | 3 Sodium [periplasm] + phosphate [periplasm] → 3 Sodium [cytosol] + phosphate [cytosol] | several | - | - | -
hydrogenphosphate diffusion extracellular to periplasm | phosphate [extracellular space] ⇌ phosphate [periplasm] | several | - | - | -
(R)-Pantothenate diffusion extracellular to periplasm | (R)-Pantothenate [extracellular space] ⇌ (R)-Pantothenate [periplasm] | several | - | - | -
Pantothenate sodium symporter, periplasmatic | Sodium [periplasm] + (R)-Pantothenate [periplasm] → Sodium [cytosol] + (R)-Pantothenate [cytosol] | several | - | - | -
Propionate transport via proton symport reversible, periplasmatic | H+ [cytosol] + Propionate [cytosol] ⇌ H+ [periplasm] + Propionate [periplasm] | several | - | - | -
propionate diffusion extracellular to periplasm | Propionate [extracellular space] ⇌ Propionate [periplasm] | several | - | - | -
Diphosphate exporter, periplasmatic | Diphosphate [cytosol] → Diphosphate [periplasm] | several | - | - | -
Diphosphate diffusion extracellular to periplasm | Diphosphate [extracellular space] ⇌ Diphosphate [periplasm] | several | - | - | -
Phenylpropanoate diffusion extracellular to periplasm | Phenylpropanoate [extracellular space] ⇌ Phenylpropanoate [periplasm] | several | - | - | -
3-phenylpropionate transport via proton symport, reversible, periplasmatic | H+ [periplasm] + Phenylpropanoate [periplasm] ⇌ H+ [cytosol] + Phenylpropanoate [cytosol] | several | - | - | -
Probenecid Acyl Beta-D-Glucuronide diffusion extracellular to periplasm | Probenecid Acyl Beta-D-Glucuronide [extracellular space] ⇌ Probenecid Acyl Beta-D-Glucuronide [periplasm] | several | - | - | -
Glucuronate transport in via proton symport Probenecid Acyl Beta-D-Glucuronide, periplasmatic | H+ [periplasm] + Probenecid Acyl Beta-D-Glucuronide [periplasm] → H+ [cytosol] + Probenecid Acyl Beta-D-Glucuronide [cytosol] | several | - | - | -
beta-glucuronidase reaction product export Probenecid, periplasmatic | Probenecid [cytosol] → Probenecid [periplasm] | several | - | - | -
Probenecid diffusion extracellular to periplasm | Probenecid [extracellular space] ⇌ Probenecid [periplasm] | several | - | - | -
Prontosil Glucuronide diffusion extracellular to periplasm | Prontosil Glucuronide [extracellular space] ⇌ Prontosil Glucuronide [periplasm] | several | - | - | -
Glucuronate transport in via proton symport Prontosil Glucuronide, periplasmatic | H+ [periplasm] + Prontosil Glucuronide [periplasm] → H+ [cytosol] + Prontosil Glucuronide [cytosol] | several | - | - | -
beta-glucuronidase reaction product export Prontosil, periplasmatic | Prontosil [cytosol] → Prontosil [periplasm] | several | - | - | -
Prontosil diffusion extracellular to periplasm | Prontosil [extracellular space] ⇌ Prontosil [periplasm] | several | - | - | -
Propranolol Glucuronide diffusion extracellular to periplasm | Propranolol Glucuronide [extracellular space] ⇌ Propranolol Glucuronide [periplasm] | several | - | - | -
Glucuronate transport in via proton symport Propranolol Glucuronide, periplasmatic | H+ [periplasm] + Propranolol Glucuronide [periplasm] → H+ [cytosol] + Propranolol Glucuronide [cytosol] | several | - | - | -
beta-glucuronidase reaction product export Propranolol, periplasmatic | Propranolol [cytosol] → Propranolol [periplasm] | several | - | - | -
Propranolol diffusion extracellular to periplasm | Propranolol [extracellular space] ⇌ Propranolol [periplasm] | several | - | - | -
L-proline diffusion extracellular to periplasm | L-proline [extracellular space] ⇌ L-proline [periplasm] | several | - | - | -
Transport of Proline via Pat4, periplasmatic | L-proline [periplasm] ⇌ L-proline [cytosol] | several | - | - | -
L-proline transport via ABC system, periplasmatic | ATP [cytosol] + H2O [cytosol] + L-proline [periplasm] → ADP [cytosol] + H+ [cytosol] + phosphate [cytosol] + L-proline [cytosol] | several | - | - | -
L proline transport in via proton symport, periplasmatic | H+ [periplasm] + L-proline [periplasm] → H+ [cytosol] + L-proline [cytosol] | several | - | - | -
Na+/Proline-L Symporter, periplasmatic | Sodium [periplasm] + L-proline [periplasm] → Sodium [cytosol] + L-proline [cytosol] | several | - | - | -
Paroxetine Mii Glucuronide diffusion extracellular to periplasm | Paroxetine Mii Glucuronide [extracellular space] ⇌ Paroxetine Mii Glucuronide [periplasm] | several | - | - | -
Glucuronate transport in via proton symport Paroxetine Mii Glucuronide, periplasmatic | H+ [periplasm] + Paroxetine Mii Glucuronide [periplasm] → H+ [cytosol] + Paroxetine Mii Glucuronide [cytosol] | several | - | - | -
beta-glucuronidase reaction product export Paroxetine Mii, periplasmatic | Paroxetine Mii [cytosol] → Paroxetine Mii [periplasm] | several | - | - | -
Paroxetine Mii diffusion extracellular to periplasm | Paroxetine Mii [extracellular space] ⇌ Paroxetine Mii [periplasm] | several | - | - | -
Paroxetine Mi Glucuronide diffusion extracellular to periplasm | Paroxetine Mi Glucuronide [extracellular space] ⇌ Paroxetine Mi Glucuronide [periplasm] | several | - | - | -
Glucuronate transport in via proton symport Paroxetine Mi Glucuronide, periplasmatic | H+ [periplasm] + Paroxetine Mi Glucuronide [periplasm] → H+ [cytosol] + Paroxetine Mi Glucuronide [cytosol] | several | - | - | -
beta-glucuronidase reaction product export Paroxetine Mi, periplasmatic | Paroxetine Mi [cytosol] → Paroxetine Mi [periplasm] | several | - | - | -
Paroxetine Mi diffusion extracellular to periplasm | Paroxetine Mi [extracellular space] ⇌ Paroxetine Mi [periplasm] | several | - | - | -
pitavastatin-glucuronide diffusion extracellular to periplasm | pitavastatin-glucuronide [extracellular space] ⇌ pitavastatin-glucuronide [periplasm] | several | - | - | -
Glucuronate transport in via proton symport pitavastatin-glucuronide, periplasmatic | H+ [periplasm] + pitavastatin-glucuronide [periplasm] → H+ [cytosol] + pitavastatin-glucuronide [cytosol] | several | - | - | -
beta-glucuronidase reaction product export pitavastatin, periplasmatic | pitavastatin [cytosol] → pitavastatin [periplasm] | several | - | - | -
pitavastatin diffusion extracellular to periplasm | pitavastatin [extracellular space] ⇌ pitavastatin [periplasm] | several | - | - | -
pravastatin glucuronide diffusion extracellular to periplasm | pravastatin glucuronide [extracellular space] ⇌ pravastatin glucuronide [periplasm] | several | - | - | -
Glucuronate transport in via proton symport pravastatin glucuronide, periplasmatic | H+ [periplasm] + pravastatin glucuronide [periplasm] → H+ [cytosol] + pravastatin glucuronide [cytosol] | several | - | - | -
beta-glucuronidase reaction product export pravastatin, periplasmatic | pravastatin [cytosol] → pravastatin [periplasm] | several | - | - | -
pravastatin diffusion extracellular to periplasm | pravastatin [extracellular space] ⇌ pravastatin [periplasm] | several | - | - | -
Pyridoxamine diffusion extracellular to periplasm | Pyridoxamine [extracellular space] ⇌ Pyridoxamine [periplasm] | several | - | - | -
Pyridoxamine transport via ECF transporter, periplasmatic | ATP [cytosol] + H2O [cytosol] + Pyridoxamine [periplasm] → ADP [cytosol] + H+ [cytosol] + phosphate [cytosol] + Pyridoxamine [cytosol] | several | - | - | -
Pyridoxine diffusion extracellular to periplasm | Pyridoxine [extracellular space] ⇌ Pyridoxine [periplasm] | several | - | - | -
Pyridoxine transport via ECF transporter, periplasmatic | ATP [cytosol] + H2O [cytosol] + Pyridoxine [periplasm] → ADP [cytosol] + H+ [cytosol] + phosphate [cytosol] + Pyridoxine [cytosol] | several | - | - | -
Pyridoxal diffusion extracellular to periplasm | Pyridoxal [extracellular space] ⇌ Pyridoxal [periplasm] | several | - | - | -
Pyridoxal transport via ECF transporter, periplasmatic | ATP [cytosol] + H2O [cytosol] + Pyridoxal [periplasm] → ADP [cytosol] + H+ [cytosol] + phosphate [cytosol] + Pyridoxal [cytosol] | several | - | - | -
Lactam N-Glucuronide Of R406 diffusion extracellular to periplasm | Lactam N-Glucuronide Of R406 [extracellular space] ⇌ Lactam N-Glucuronide Of R406 [periplasm] | several | - | - | -
Glucuronate transport in via proton symport Lactam N-Glucuronide Of R406, periplasmatic | H+ [periplasm] + Lactam N-Glucuronide Of R406 [periplasm] → H+ [cytosol] + Lactam N-Glucuronide Of R406 [cytosol] | several | - | - | -
beta-glucuronidase reaction product export R406, periplasmatic | R406 [cytosol] → R406 [periplasm] | several | - | - | -
R406 diffusion extracellular to periplasm | R406 [extracellular space] ⇌ R406 [periplasm] | several | - | - | -
Glucuronide R529 diffusion extracellular to periplasm | Glucuronide R529 [extracellular space] ⇌ Glucuronide R529 [periplasm] | several | - | - | -
Glucuronate transport in via proton symport Glucuronide R529, periplasmatic | H+ [periplasm] + Glucuronide R529 [periplasm] → H+ [cytosol] + Glucuronide R529 [cytosol] | several | - | - | -
beta-glucuronidase reaction product export R529, periplasmatic | R529 [cytosol] → R529 [periplasm] | several | - | - | -
R529 diffusion extracellular to periplasm | R529 [extracellular space] ⇌ R529 [periplasm] | several | - | - | -
R788 (Fostamatinib) diffusion extracellular to periplasm | R788 (Fostamatinib) [extracellular space] ⇌ R788 (Fostamatinib) [periplasm] | several | - | - | -
regorafenib-N-?î?Ö-glucuronide diffusion extracellular to periplasm | regorafenib-N-ß-glucuronide [extracellular space] ⇌ regorafenib-N-ß-glucuronide [periplasm] | several | - | - | -
Glucuronate transport in via proton symport regorafenib-glucuronide, periplasmatic | H+ [periplasm] + regorafenib-N-ß-glucuronide [periplasm] → H+ [cytosol] + regorafenib-N-ß-glucuronide [cytosol] | several | - | - | -
beta-glucuronidase reaction product export regorafenib, periplasmatic | Regorafenib [cytosol] → Regorafenib [periplasm] | several | - | - | -
Regorafenib diffusion extracellular to periplasm | Regorafenib [extracellular space] ⇌ Regorafenib [periplasm] | several | - | - | -
Repaglinide Acyl-Beta-D-Glucuronide diffusion extracellular to periplasm | Repaglinide Acyl-Beta-D-Glucuronide [extracellular space] ⇌ Repaglinide Acyl-Beta-D-Glucuronide [periplasm] | several | - | - | -
Glucuronate transport in via proton symport Repaglinide Acyl-Beta-D-Glucuronide, periplasmatic | H+ [periplasm] + Repaglinide Acyl-Beta-D-Glucuronide [periplasm] → H+ [cytosol] + Repaglinide Acyl-Beta-D-Glucuronide [cytosol] | several | - | - | -
beta-glucuronidase reaction product export Repaglinide, periplasmatic | Repaglinide [cytosol] → Repaglinide [periplasm] | several | - | - | -
Repaglinide diffusion extracellular to periplasm | Repaglinide [extracellular space] ⇌ Repaglinide [periplasm] | several | - | - | -
Riboflavin diffusion extracellular to periplasm | Riboflavin [extracellular space] ⇌ Riboflavin [periplasm] | several | - | - | -
riboflavin transport in via proton symport reversible, periplasmatic | H+ [periplasm] + Riboflavin [periplasm] ⇌ H+ [cytosol] + Riboflavin [cytosol] | several | - | - | -
D-ribose diffusion extracellular to periplasm | D-ribose [extracellular space] ⇌ D-ribose [periplasm] | several | - | - | -
D-ribose transport via ABC system, periplasmatic | ATP [cytosol] + H2O [cytosol] + D-ribose [periplasm] → ADP [cytosol] + H+ [cytosol] + phosphate [cytosol] + D-ribose [cytosol] | several | 3.6.3.17 | - | -
D-ribose transport out via ABC system, periplasmatic | ATP [cytosol] + H2O [cytosol] + D-ribose [cytosol] → ADP [cytosol] + H+ [cytosol] + phosphate [cytosol] + D-ribose [periplasm] | several | - | - | -
SKF 104557 Carbamyl Glucuronide diffusion extracellular to periplasm | SKF 104557 Carbamyl Glucuronide [extracellular space] ⇌ SKF 104557 Carbamyl Glucuronide [periplasm] | several | - | - | -
Glucuronate transport in via proton symport SKF 104557 Carbamyl Glucuronide, periplasmatic | H+ [periplasm] + SKF 104557 Carbamyl Glucuronide [periplasm] → H+ [cytosol] + SKF 104557 Carbamyl Glucuronide [cytosol] | several | - | - | -
beta-glucuronidase reaction product export SKF 104557  (N-Despropyl Ropinirole), periplasmatic | SKF 104557 (N-Despropyl Ropinirole) [cytosol] → SKF 104557 (N-Despropyl Ropinirole) [periplasm] | several | - | - | -
SKF 104557  (N-Despropyl Ropinirole) diffusion extracellular to periplasm | SKF 104557 (N-Despropyl Ropinirole) [extracellular space] ⇌ SKF 104557 (N-Despropyl Ropinirole) [periplasm] | several | - | - | -
SKF 96990 Glucuronide diffusion extracellular to periplasm | SKF 96990 Glucuronide [extracellular space] ⇌ SKF 96990 Glucuronide [periplasm] | several | - | - | -
Glucuronate transport in via proton symport SKF 96990 Glucuronide, periplasmatic | H+ [periplasm] + SKF 96990 Glucuronide [periplasm] → H+ [cytosol] + SKF 96990 Glucuronide [cytosol] | several | - | - | -
beta-glucuronidase reaction product export SKF 96990, periplasmatic | SKF 96990 [cytosol] → SKF 96990 [periplasm] | several | - | - | -
SKF 96990 diffusion extracellular to periplasm | SKF 96990 [extracellular space] ⇌ SKF 96990 [periplasm] | several | - | - | -
SKF 89124 Glucuronide diffusion extracellular to periplasm | SKF 89124 Glucuronide [extracellular space] ⇌ SKF 89124 Glucuronide [periplasm] | several | - | - | -
Glucuronate transport in via proton symport SKF 89124 Glucuronide, periplasmatic | H+ [periplasm] + SKF 89124 Glucuronide [periplasm] → H+ [cytosol] + SKF 89124 Glucuronide [cytosol] | several | - | - | -
beta-glucuronidase reaction product export Hydroxy Ropinirole, periplasmatic | Hydroxy Ropinirole [cytosol] → Hydroxy Ropinirole [periplasm] | several | - | - | -
Hydroxy Ropinirole diffusion extracellular to periplasm | Hydroxy Ropinirole [extracellular space] ⇌ Hydroxy Ropinirole [periplasm] | several | - | - | -
rosuvastatin-glucuronide diffusion extracellular to periplasm | rosuvastatin-glucuronide [extracellular space] ⇌ rosuvastatin-glucuronide [periplasm] | several | - | - | -
Glucuronate transport in via proton symport rosuvastatin-glucuronide, periplasmatic | H+ [periplasm] + rosuvastatin-glucuronide [periplasm] → H+ [cytosol] + rosuvastatin-glucuronide [cytosol] | several | - | - | -
beta-glucuronidase reaction product export rosuvastatin, periplasmatic | rosuvastatin [cytosol] → rosuvastatin [periplasm] | several | - | - | -
rosuvastatin diffusion extracellular to periplasm | rosuvastatin [extracellular space] ⇌ rosuvastatin [periplasm] | several | - | - | -
R-6-Hydroxywarfarin Glucuronate diffusion extracellular to periplasm | R-6-Hydroxywarfarin Glucuronate [extracellular space] ⇌ R-6-Hydroxywarfarin Glucuronate [periplasm] | several | - | - | -
Glucuronate transport in via proton symport R-6-Hydroxywarfarin Glucuronate, periplasmatic | R-6-Hydroxywarfarin Glucuronate [periplasm] + H+ [periplasm] → R-6-Hydroxywarfarin Glucuronate [cytosol] + H+ [cytosol] | several | - | - | -
beta-glucuronidase reaction product export R-6-Hydroxywarfarin, periplasmatic | R-6-Hydroxywarfarin [cytosol] → R-6-Hydroxywarfarin [periplasm] | several | - | - | -
R-6-Hydroxywarfarin diffusion extracellular to periplasm | R-6-Hydroxywarfarin [extracellular space] ⇌ R-6-Hydroxywarfarin [periplasm] | several | - | - | -
R-7-Hydroxy Warfarin Glucuronate diffusion extracellular to periplasm | R-7-Hydroxy Warfarin Glucuronate [extracellular space] ⇌ R-7-Hydroxy Warfarin Glucuronate [periplasm] | several | - | - | -
Glucuronate transport in via proton symport R-7-Hydroxy Warfarin Glucuronate, periplasmatic | R-7-Hydroxy Warfarin Glucuronate [periplasm] + H+ [periplasm] → R-7-Hydroxy Warfarin Glucuronate [cytosol] + H+ [cytosol] | several | - | - | -
beta-glucuronidase reaction product export R-7-Hydroxywarfarin, periplasmatic | R-7-Hydroxywarfarin [cytosol] → R-7-Hydroxywarfarin [periplasm] | several | - | - | -
R-7-Hydroxywarfarin diffusion extracellular to periplasm | R-7-Hydroxywarfarin [extracellular space] ⇌ R-7-Hydroxywarfarin [periplasm] | several | - | - | -
R-8-Hydroxywarfarin Glucuronate diffusion extracellular to periplasm | R-8-Hydroxywarfarin Glucuronate [extracellular space] ⇌ R-8-Hydroxywarfarin Glucuronate [periplasm] | several | - | - | -
Glucuronate transport in via proton symport R-8-Hydroxywarfarin Glucuronate, periplasmatic | R-8-Hydroxywarfarin Glucuronate [periplasm] + H+ [periplasm] → R-8-Hydroxywarfarin Glucuronate [cytosol] + H+ [cytosol] | several | - | - | -
beta-glucuronidase reaction product export R-8-Hydroxywarfarin, periplasmatic | R-8-Hydroxywarfarin [cytosol] → R-8-Hydroxywarfarin [periplasm] | several | - | - | -
R-8-Hydroxywarfarin diffusion extracellular to periplasm | R-8-Hydroxywarfarin [extracellular space] ⇌ R-8-Hydroxywarfarin [periplasm] | several | - | - | -
Salicin diffusion extracellular to periplasm | Salicin [extracellular space] ⇌ Salicin [periplasm] | several | - | - | -
salicin transport via PEP:Pyr PTS, periplasmatic | Phosphoenolpyruvate [cytosol] + Salicin [periplasm] → Pyruvate [cytosol] + Salicin 6-phosphate [cytosol] | several | - | - | -
D-glucitol diffusion extracellular to periplasm | D-glucitol [extracellular space] ⇌ D-glucitol [periplasm] | several | - | - | -
D sorbitol transport via PEPPyr PTS, periplasmatic | Phosphoenolpyruvate [cytosol] + D-glucitol [periplasm] → Pyruvate [cytosol] + D-Sorbitol 6-phosphate [cytosol] | several | - | - | -
beta-glucuronidase reaction product export Sb-611855 (Intermediate Of M3), periplasmatic | Sb-611855 (Intermediate Of M3) [cytosol] → Sb-611855 (Intermediate Of M3) [periplasm] | several | - | - | -
Sb-611855 (Intermediate Of M3) diffusion extracellular to periplasm | Sb-611855 (Intermediate Of M3) [extracellular space] ⇌ Sb-611855 (Intermediate Of M3) [periplasm] | several | - | - | -
beta-glucuronidase reaction product export Sb_Y (Intermediate Of M4), periplasmatic | Sb_Y (Intermediate Of M4) [cytosol] → Sb_Y (Intermediate Of M4) [periplasm] | several | - | - | -
Sb_Y (Intermediate Of M4) diffusion extracellular to periplasm | Sb_Y (Intermediate Of M4) [extracellular space] ⇌ Sb_Y (Intermediate Of M4) [periplasm] | several | - | - | -
SCH 488128 diffusion extracellular to periplasm | SCH 488128 [extracellular space] ⇌ SCH 488128 [periplasm] | several | - | - | -
Glucuronate transport in via proton symport SCH 488128, periplasmatic | H+ [periplasm] + SCH 488128 [periplasm] → H+ [cytosol] + SCH 488128 [cytosol] | several | - | - | -

Subsystem: Transport, periplasmatic